BH (cumbof/muODE): oleate biosynthesis IV (anaerobic)
Organism: an organism or community that the file does not name
75 reactions and 4 genes.

1. Dodecanoyl-[acyl-carrier protein]:malonyl-CoA C-acyltransferase(decarboxylating, oxoacyl- and enoyl-reducing) (rxn05324_c0), EC 1.3.1.9
   H+ + NADH + (2E)-Dodecenoyl-[acp] => NAD + Dodecanoyl-ACP  (cytosol)
   Genes: CP136423_1_1333

2. dodecanoyl-[acyl-carrier-protein]:malonyl-[acyl-carrier-protein] C-acyltransferase (decarboxylating) (rxn05345_c0), EC 2.3.1.179, 2.3.1.41
   H+ + Dodecanoyl-ACP + Malonyl-acyl-carrierprotein- => CO2 + 3-oxotetradecanoyl-acp + ACP  (cytosol)
   Genes: CP136423_1_1289 or CP136423_1_2053 or CP136423_1_2054

3. (3R)-3-Hydroxytetradecanoyl-[acyl-carrier-protein]:NADP+ oxidoreductase (rxn05342_c0), EC 1.1.1.100
   NADP + HMA <=> H+ + NADPH + 3-oxotetradecanoyl-acp  (cytosol)
   Genes: CP136423_1_2054

4. (3R)-3-Hydroxybutanoyl-[acyl-carrier-protein] hydro-lyase (rxn05329_c0), EC 4.2.1.59
   (R)-3-Hydroxybutanoyl-[acyl-carrier protein] => H2O + But-2-enoyl-[acyl-carrier protein]  (cytosol)

5. Butyryl-[acyl-carrier protein]:malonyl-CoA C-acyltransferase(decarboxylating, oxoacyl- and enoyl-reducing) (rxn05322_c0), EC 1.3.1.9
   H+ + NADH + But-2-enoyl-[acyl-carrier protein] => NAD + Butyryl-ACP  (cytosol)
   Genes: CP136423_1_1333

6. butyryl-[acyl-carrier protein]:malonyl-[acyl-carrier-protein] C-acyltransferase (decarboxylating) (rxn05346_c0), EC 2.3.1.179, 2.3.1.41
   H+ + Butyryl-ACP + Malonyl-acyl-carrierprotein- => CO2 + 3-Oxohexanoyl-[acp] + ACP  (cytosol)
   Genes: CP136423_1_1289 or CP136423_1_2053 or CP136423_1_2054

7. (3R)-3-Hydroxyhexanoyl-[acyl-carrier-protein]:NADP+ oxidoreductase (rxn05337_c0), EC 1.1.1.100
   NADP + D-3-Hydroxyhexanoyl-[acp] <=> H+ + NADPH + 3-Oxohexanoyl-[acp]  (cytosol)
   Genes: CP136423_1_2054

8. 3-hydroxyacyl-[acyl-carrier-protein] dehydratase (n-C4:0) (rxn07981_c0), EC 4.2.1.59
   (R)-3-Hydroxyacyl-[acyl-carrier protein] <=> H2O + But-2-enoyl-[acyl-carrier protein]  (cytosol)

9. (3R)-3-Hydroxybutanoyl-[acyl-carrier-protein] hydro-lyase (rxn05330_c0), EC 2.3.1.85, 2.3.1.86
   D-3-Hydroxyhexanoyl-[acp] <=> H2O + (2E)-Hexenoyl-[acp]  (cytosol)
   Genes: CP136423_1_2054

10. Hexanoyl-[acyl-carrier protein]:malonyl-CoA C-acyltransferase(decarboxylating, oxoacyl- and enoyl-reducing) (rxn05326_c0), EC 1.3.1.9
   H+ + NADH + (2E)-Hexenoyl-[acp] => NAD + Hexanoyl-ACP  (cytosol)
   Genes: CP136423_1_1333

11. hexanoyl-[acyl-carrier protein]:malonyl-[acyl-carrier-protein] C-acyltransferase (decarboxylating) (rxn05350_c0), EC 2.3.1.179, 2.3.1.41
   H+ + Hexanoyl-ACP + Malonyl-acyl-carrierprotein- => CO2 + 3-oxooctanoyl-acp + ACP  (cytosol)
   Genes: CP136423_1_1289 or CP136423_1_2053 or CP136423_1_2054

12. (3R)-3-Hydroxyoctanoyl-[acyl-carrier-protein]:NADP+ oxidoreductase (rxn05341_c0), EC 1.1.1.100
   NADP + (R)-3-Hydroxyoctanoyl-[acyl-carrier protein] <=> H+ + NADPH + 3-oxooctanoyl-acp  (cytosol)
   Genes: CP136423_1_2054

13. (3R)-3-Hydroxypalmitoyl-[acyl-carrier-protein] hydro-lyase (rxn05332_c0), EC 2.3.1.85, 2.3.1.86
   R-3-hydroxypalmitoyl-acyl-carrierprotein- <=> H2O + (2E)-Hexadecenoyl-[acp]  (cytosol)
   Genes: CP136423_1_2054

14. Hexadecanoyl-[acyl-carrier protein]:malonyl-CoA C-acyltransferase(decarboxylating, oxoacyl- and enoyl-reducing) (rxn05328_c0), EC 1.3.1.9
   H+ + NADH + (2E)-Hexadecenoyl-[acp] => NAD + hexadecanoyl-acp  (cytosol)
   Genes: CP136423_1_1333

15. trans hexadecenoyl-[acp] reductase (rxn08392_c0), EC 1.3.1.9
   H+ + NADH + (2E)-Hexadecenoyl-[acp] => NAD + Palmitoyl-ACP  (cytosol)
   Genes: CP136423_1_1333

16. 3-oxoacyl-[acyl-carrier-protein] synthase (n-C18:0) (rxn08001_c0), EC 2.3.1.179, 2.3.1.41
   H+ + Malonyl-acyl-carrierprotein- + Palmitoyl-ACP => CO2 + ACP + 3-Oxooctadecanoyl-[acyl-carrier protein]  (cytosol)
   Genes: CP136423_1_2053

17. 3-oxoacyl-[acyl-carrier-protein] reductase (n-C18:0) (rxn07992_c0), EC 1.1.1.100
   H+ + NADPH + 3-Oxooctadecanoyl-[acyl-carrier protein] <=> NADP + R-3-Hydroxyoctadecanoyl-acyl-carrierprotein-  (cytosol)
   Genes: CP136423_1_2054

18. 3-hydroxyacyl-[acyl-carrier-protein] dehydratase (n-C18:0) (rxn07979_c0), EC 4.2.1.59
   R-3-Hydroxyoctadecanoyl-acyl-carrierprotein- => H2O + trans-octadec-2-enoyl-[acyl-carrier protein]  (cytosol)

19. (3R)-3-Hydroxybutanoyl-[acyl-carrier-protein] hydro-lyase (rxn05334_c0), EC 2.3.1.85, 2.3.1.86
   (R)-3-Hydroxyoctanoyl-[acyl-carrier protein] => H2O + (2E)-Octenoyl-[acp]  (cytosol)
   Genes: CP136423_1_2054

20. Octanoyl-[acyl-carrier protein]:malonyl-CoA C-acyltransferase(decarboxylating, oxoacyl- and enoyl-reducing) (rxn05325_c0), EC 1.3.1.9
   H+ + NADH + (2E)-Octenoyl-[acp] => NAD + Octanoyl-ACP  (cytosol)
   Genes: CP136423_1_1333

21. Octanoyl-[acyl-carrier protein]:malonyl-[acyl-carrier-protein] C-acyltransferase (decarboxylating) (rxn05343_c0), EC 2.3.1.179, 2.3.1.41
   H+ + Octanoyl-ACP + Malonyl-acyl-carrierprotein- => CO2 + 3-oxodecanoyl-acp + ACP  (cytosol)
   Genes: CP136423_1_1289 or CP136423_1_2053 or CP136423_1_2054

22. (3R)-3-Hydroxydecanoyl-[acyl-carrier-protein]:NADP+ oxidoreductase (rxn05338_c0), EC 1.1.1.100
   H+ + NADPH + 3-oxodecanoyl-acp => NADP + (R)-3-Hydroxydecanoyl-[acyl-carrier protein]  (cytosol)
   Genes: CP136423_1_2054

23. (3R)-3-Hydroxybutanoyl-[acyl-carrier-protein] hydro-lyase (rxn05333_c0), EC 2.3.1.85, 2.3.1.86
   (R)-3-Hydroxydecanoyl-[acyl-carrier protein] <=> H2O + (2E)-Decenoyl-[acp]  (cytosol)
   Genes: CP136423_1_2054

24. Decanoyl-[acyl-carrier protein]:malonyl-CoA C-acyltransferase(decarboxylating, oxoacyl- and enoyl-reducing) (rxn05327_c0), EC 1.3.1.9
   H+ + NADH + (2E)-Decenoyl-[acp] => NAD + Decanoyl-ACP  (cytosol)
   Genes: CP136423_1_1333

25. Decanoyl-[acyl-carrier protein]:malonyl-[acyl-carrier-protein] C-acyltransferase (decarboxylating) (rxn05348_c0), EC 2.3.1.179, 2.3.1.41
   H+ + Decanoyl-ACP + Malonyl-acyl-carrierprotein- => CO2 + 3-oxododecanoyl-acp + ACP  (cytosol)
   Genes: CP136423_1_1289 or CP136423_1_2053 or CP136423_1_2054

26. (3R)-3-Hydroxydodecanoyl-[acyl-carrier-protein]:NADP+ oxidoreductase (rxn05340_c0), EC 1.1.1.100
   NADP + D-3-Hydroxydodecanoyl-[acp] <=> H+ + NADPH + 3-oxododecanoyl-acp  (cytosol)
   Genes: CP136423_1_2054

27. (3R)-3-Hydroxypalmitoyl-[acyl-carrier-protein] hydro-lyase (rxn05335_c0), EC 2.3.1.85, 2.3.1.86
   HMA <=> H2O + (2E)-Tetradecenoyl-[acp]  (cytosol)
   Genes: CP136423_1_2054

28. Tetradecanoyl-[acyl-carrier protein]:malonyl-CoA C-acyltransferase(decarboxylating, oxoacyl- and enoyl-reducing) (rxn05323_c0), EC 1.3.1.9
   H+ + NADH + (2E)-Tetradecenoyl-[acp] => NAD + Myristoyl-ACP  (cytosol)
   Genes: CP136423_1_1333

29. Tetradecanoyl-[acyl-carrier protein]:malonyl-[acyl-carrier-protein] C-acyltransferase (decarboxylating) (rxn05344_c0), EC 2.3.1.179, 2.3.1.41
   H+ + Myristoyl-ACP + Malonyl-acyl-carrierprotein- => CO2 + 3-oxohexadecanoyl-acp + ACP  (cytosol)
   Genes: CP136423_1_1289 or CP136423_1_2053 or CP136423_1_2054

30. (3R)-3-Hydroxypalmitoyl-[acyl-carrier-protein]:NADP+ oxidoreductase (rxn05336_c0), EC 1.1.1.100
   NADP + R-3-hydroxypalmitoyl-acyl-carrierprotein- <=> H+ + NADPH + 3-oxohexadecanoyl-acp  (cytosol)
   Genes: CP136423_1_2054

31. (3R)-3-Hydroxybutanoyl-[acyl-carrier protein]:NADP+ oxidoreductase (rxn05339_c0), EC 1.1.1.100
   NADP + (R)-3-Hydroxybutanoyl-[acyl-carrier protein] <=> H+ + NADPH + Acetoacetyl-ACP  (cytosol)
   Genes: CP136423_1_2054

32. Acyl-[acyl-carrier-protein]:malonyl-[acyl-carrier-protein] C-acyltransferase (decarboxylating) (rxn05347_c0), EC 2.3.1.179, 2.3.1.41
   H+ + Malonyl-acyl-carrierprotein- + Acetyl-ACP => CO2 + Acetoacetyl-ACP + ACP  (cytosol)
   Genes: CP136423_1_1289 or CP136423_1_2053 or CP136423_1_2054

33. 4-methyl-3-oxo-hexanoyl-ACP:NADP+ oxidoreductase (rxn05360_c0), EC 1.1.1.100
   H+ + NADPH + 4-methyl-3-oxo-hexanoyl-ACP <=> NADP + 4-methyl-3-hydroxy-hexanoyl-ACP  (cytosol)
   Genes: CP136423_1_2054

34. 6-methyl-3-oxo-octanoyl-ACP:NADP+ oxidoreductase (rxn05364_c0), EC 1.1.1.100
   H+ + NADPH + 6-methyl-3-oxo-octanoyl-ACP <=> NADP + 6-methyl-3-hydroxy-octanoyl-ACP  (cytosol)
   Genes: CP136423_1_2054

35. 8-methyl-3-oxo-decanoyl-ACP:NADP+ oxidoreductase (rxn05368_c0), EC 1.1.1.100
   H+ + NADPH + 8-methyl-3-oxo-decanoyl-ACP <=> NADP + 8-methyl-3-hydroxy-decanoyl-ACP  (cytosol)
   Genes: CP136423_1_2054

36. 10-methyl-3-oxo-dodecanoyl-ACP:NADP+ oxidoreductase (rxn05372_c0), EC 1.1.1.100
   H+ + NADPH + 10-methyl-3-oxo-dodecanoyl-ACP <=> NADP + 10-methyl-3-hydroxy-dodecanoyl-ACP  (cytosol)
   Genes: CP136423_1_2054

37. 12-methyl-3-oxo-tetra-decanoyl-ACP:NADP+ oxidoreductase (rxn05376_c0), EC 1.1.1.100
   H+ + NADPH + 12-methyl-3-oxo-tetra-decanoyl-ACP <=> NADP + 12-methyl-3-hydroxy-tetra-decanoyl-ACP  (cytosol)
   Genes: CP136423_1_2054

38. 14-methyl-3-oxo-hexa-decanoyl-ACP:NADP+ oxidoreductase (rxn05380_c0), EC 1.1.1.100
   H+ + NADPH + 14-methyl-3-oxo-hexa-decanoyl-ACP <=> NADP + 14-methyl-3-hydroxy-hexa-decanoyl-ACP  (cytosol)
   Genes: CP136423_1_2054

39. 5-methyl-3-oxo-hexanoyl-ACP:NADP+ oxidoreductase (rxn05385_c0), EC 1.1.1.100
   H+ + NADPH + 5-methyl-3-oxo-hexanoyl-ACP <=> NADP + 5-methyl-3-hydroxy-hexanoyl-ACP  (cytosol)
   Genes: CP136423_1_2054

40. 7-methyl-3-oxo-octanoyl-ACP:NADP+ oxidoreductase (rxn05389_c0), EC 1.1.1.100
   H+ + NADPH + 7-methyl-3-oxo-octanoyl-ACP <=> NADP + 7-methyl-3-hydroxy-octanoyl-ACP  (cytosol)
   Genes: CP136423_1_2054

41. 9-methyl-3-oxo-decanoyl-ACP:NADP+ oxidoreductase (rxn05393_c0), EC 1.1.1.100
   H+ + NADPH + 9-methyl-3-oxo-decanoyl-ACP <=> NADP + 9-methyl-3-hydroxy-decanoyl-ACP  (cytosol)
   Genes: CP136423_1_2054

42. 11-methyl-3-oxo-dodecanoyl-ACP:NADP+ oxidoreductase (rxn05397_c0), EC 1.1.1.100
   H+ + NADPH + 11-methyl-3-oxo-dodecanoyl-ACP <=> NADP + 11-methyl-3-hydroxy-dodecanoyl-ACP  (cytosol)
   Genes: CP136423_1_2054

43. 13-methyl-3-oxo-tetra-decanoyl-ACP:NADP+ oxidoreductase (rxn05401_c0), EC 1.1.1.100
   H+ + NADPH + 13-methyl-3-oxo-tetra-decanoyl-ACP <=> NADP + 13-methyl-3-hydroxy-tetra-decanoyl-ACP  (cytosol)
   Genes: CP136423_1_2054

44. 15-methyl-3-oxo-hexa-decanoyl-ACP:NADP+ oxidoreductase (rxn05405_c0), EC 1.1.1.100
   H+ + NADPH + 15-methyl-3-oxo-hexa-decanoyl-ACP <=> NADP + 15-methyl-3-hydroxy-hexa-decanoyl-ACP  (cytosol)
   Genes: CP136423_1_2054

45. 4-methyl-3-oxo-pentanoyl-ACP:NADP+ oxidoreductase (rxn05410_c0), EC 1.1.1.100
   H+ + NADPH + 4-methyl-3-oxo-pentanoyl-ACP <=> NADP + 4-methyl-3-hydroxy-pentanoyl-ACP  (cytosol)
   Genes: CP136423_1_2054

46. 6-methyl-3-oxo-heptanoyl-ACP:NADP+ oxidoreductase (rxn05414_c0), EC 1.1.1.100
   H+ + NADPH + 6-methyl-3-oxo-heptanoyl-ACP <=> NADP + 6-methyl-3-hydroxy-heptanoyl-ACP  (cytosol)
   Genes: CP136423_1_2054

47. 8-methyl-3-oxo-nonanoyl-ACP:NADP+ oxidoreductase (rxn05418_c0), EC 1.1.1.100
   H+ + NADPH + 8-methyl-3-oxo-nonanoyl-ACP <=> NADP + 8-methyl-3-hydroxy-nonanoyl-ACP  (cytosol)
   Genes: CP136423_1_2054

48. 10-methyl-3-oxo-undecanoyl-ACP:NADP+ oxidoreductase (rxn05422_c0), EC 1.1.1.100
   H+ + NADPH + 10-methyl-3-oxo-undecanoyl-ACP <=> NADP + 10-methyl-3-hydroxy-undecanoyl-ACP  (cytosol)
   Genes: CP136423_1_2054

49. 12-methyl-3-oxo-tridecanoyl-ACP:NADP+ oxidoreductase (rxn05426_c0), EC 1.1.1.100
   H+ + NADPH + 12-methyl-3-oxo-tridecanoyl-ACP <=> NADP + 12-methyl-3-hydroxy-tridecanoyl-ACP  (cytosol)
   Genes: CP136423_1_2054

50. 14-methyl-3-oxo-pentadecanoyl-ACP:NADP+ oxidoreductase (rxn05430_c0), EC 1.1.1.100
   H+ + NADPH + 14-methyl-3-oxo-pentadecanoyl-ACP <=> NADP + 14-methyl-3-hydroxy-pentadecanoyl-ACP  (cytosol)
   Genes: CP136423_1_2054

51. 3-Hydroxyoctodecanoyl-ACP:NADP+ oxidoreductase (rxn05461_c0), EC 1.1.1.100
   H+ + NADPH + 3-Oxooctodecanoyl-ACP <=> NADP + 3-Hydroxyoctodecanoyl-ACP  (cytosol)
   Genes: CP136423_1_2054

52. acyl-[acyl-carrier-protein]:NAD+ oxidoreductase (rxn05994_c0), EC 1.3.1.9
   H+ + NADH + trans-2,3-Dehydroacyl-[acyl-carrier protein] => NAD + Acyl-[acyl-carrier protein]  (cytosol)
   Genes: CP136423_1_1333

53. (3R)-3-Hydroxypalmitoyl-[acyl-carrier protein] hydro-lyase (rxn06698_c0), EC 4.2.1.59
   R-3-hydroxypalmitoyl-acyl-carrierprotein- <=> H2O + 2-Hexadecenoyl-[acyl-carrier protein]  (cytosol)

54. rxn07579 (rxn07579_c0), EC 1.3.1.9
   H+ + NADH + (2E)-Octadecenoyl-[acp] => NAD + Stearoyl-[acyl-carrier protein]  (cytosol)
   Genes: CP136423_1_1333

55. 3-oxoacyl-[acyl-carrier-protein] synthase (n-C12:1) (rxn07997_c0), EC 2.3.1.179, 2.3.1.41
   H+ + Malonyl-acyl-carrierprotein- + cis-dec-3-enoyl-[acyl-carrier protein] => CO2 + ACP + 3-oxo-cis-dodec-5-enoyl-[acyl-carrier protein]  (cytosol)
   Genes: CP136423_1_2053

56. 3-oxoacyl-[acyl-carrier-protein] reductase (n-C12:1) (rxn07987_c0), EC 1.1.1.100
   H+ + NADPH + 3-oxo-cis-dodec-5-enoyl-[acyl-carrier protein] <=> NADP + (R)-3-hydroxy-cis-dodec-5-enoyl-[acyl-carrier protein]  (cytosol)
   Genes: CP136423_1_2054

57. 3-hydroxyacyl-[acyl-carrier-protein] dehydratase (n-C12:1) (rxn07976_c0), EC 4.2.1.59
   (R)-3-hydroxy-cis-dodec-5-enoyl-[acyl-carrier protein] => H2O + trans-3-cis-5-dodecenoyl-[acyl-carrier protein]  (cytosol)

58. enoyl-[acyl-carrier-protein] reductase (NADH) (n-C12:1) (rxn08386_c0), EC 1.3.1.9
   H+ + NADH + trans-3-cis-5-dodecenoyl-[acyl-carrier protein] <=> NAD + cis-dodec-5-enoyl-[acyl-carrier protein]  (cytosol)
   Genes: CP136423_1_1333

59. 3-oxoacyl-[acyl-carrier-protein] synthase (n-C14:1) (rxn07998_c0), EC 2.3.1.179, 2.3.1.41
   H+ + Malonyl-acyl-carrierprotein- + cis-dodec-5-enoyl-[acyl-carrier protein] => CO2 + ACP + 3-oxo-cis-myristol-7-eoyl-[acyl-carrier protein]  (cytosol)
   Genes: CP136423_1_2053

60. 3-oxoacyl-[acyl-carrier-protein] reductase (n-C14:1) (rxn07989_c0), EC 1.1.1.100
   H+ + NADPH + 3-oxo-cis-myristol-7-eoyl-[acyl-carrier protein] <=> NADP + (R)-3-hydroxy-cis-myristol-7-eoyl-[acyl-carrier protein]  (cytosol)
   Genes: CP136423_1_2054

61. 3-hydroxyacyl-[acyl-carrier-protein] dehydratase (n-C14:1) (rxn07977_c0), EC 4.2.1.59
   (R)-3-hydroxy-cis-myristol-7-eoyl-[acyl-carrier protein] => H2O + trans-3-cis-7-myristoleoyl-[acyl-carrier protein]  (cytosol)

62. enoyl-[acyl-carrier-protein] reductase (NADH) (n-C14:1) (rxn08390_c0), EC 1.3.1.9
   H+ + NADH + trans-3-cis-7-myristoleoyl-[acyl-carrier protein] <=> NAD + Tetradecenoyl-ACP  (cytosol)
   Genes: CP136423_1_1333

63. 3-oxoacyl-[acyl-carrier-protein] synthase (n-C16:1) (rxn08000_c0), EC 2.3.1.179, 2.3.1.41
   H+ + Malonyl-acyl-carrierprotein- + Tetradecenoyl-ACP => CO2 + ACP + 3-oxo-cis-palm-9-eoyl-[acyl-carrier protein]  (cytosol)
   Genes: CP136423_1_2053

64. 3-oxoacyl-[acyl-carrier-protein] reductase (n-C16:1) (rxn07991_c0), EC 1.1.1.100
   H+ + NADPH + 3-oxo-cis-palm-9-eoyl-[acyl-carrier protein] <=> NADP + (R)-3-hydroxy-cis-palm-9-eoyl-[acyl-carrier protein]  (cytosol)
   Genes: CP136423_1_2054

65. 3-hydroxyacyl-[acyl-carrier-protein] dehydratase (n-C16:1) (rxn07978_c0), EC 4.2.1.59
   (R)-3-hydroxy-cis-palm-9-eoyl-[acyl-carrier protein] => H2O + trans-3-cis-9-palmitoleoyl-[acyl-carrier protein]  (cytosol)

66. enoyl-[acyl-carrier-protein] reductase (NADH) (n-C16:1) (rxn08394_c0), EC 1.3.1.9
   H+ + NADH + trans-3-cis-9-palmitoleoyl-[acyl-carrier protein] <=> NAD + Hexadecenoyl-ACP  (cytosol)
   Genes: CP136423_1_1333

67. 3-oxoacyl-[acyl-carrier-protein] synthase (n-C18:1) (rxn08002_c0), EC 2.3.1.179, 2.3.1.41
   H+ + Malonyl-acyl-carrierprotein- + Hexadecenoyl-ACP => CO2 + ACP + 3-oxo-cis-vacc-11-enoyl-[acyl-carrier protein]  (cytosol)
   Genes: CP136423_1_2053

68. 3-oxoacyl-[acyl-carrier-protein] reductase (n-C18:1) (rxn07993_c0), EC 1.1.1.100
   H+ + NADPH + 3-oxo-cis-vacc-11-enoyl-[acyl-carrier protein] <=> NADP + (R)-3-hydroxy-cis-vacc-11-enoyl-[acyl-carrier protein]  (cytosol)
   Genes: CP136423_1_2054

69. 3-hydroxyacyl-[acyl-carrier-protein] dehydratase (n-C18:1) (rxn07980_c0), EC 4.2.1.59
   (R)-3-hydroxy-cis-vacc-11-enoyl-[acyl-carrier protein] => H2O + trans-3-cis-11-vacceoyl-[acyl-carrier protein]  (cytosol)

70. enoyl-[acyl-carrier-protein] reductase (NADH) (n-C18:1) (rxn08398_c0), EC 1.3.1.9
   H+ + NADH + trans-3-cis-11-vacceoyl-[acyl-carrier protein] <=> NAD + Octadecenoyl-ACP  (cytosol)
   Genes: CP136423_1_1333

71. b-ketoacyl synthetase (Iso-C14:0) (rxn13667_c0), EC 2.3.1.179, 2.3.1.41
   12 H+ + 8 NADPH + 4 Malonyl-acyl-carrierprotein- + Iso-C6:0 ACP => 4 H2O + 4 CO2 + 8 NADP + 4 ACP + Iso-C14:0 ACP  (cytosol)
   Genes: CP136423_1_2053

72. b-ketoacyl synthetase (Iso-C15:0) (rxn13668_c0), EC 2.3.1.179, 2.3.1.41
   12 H+ + 8 NADPH + 4 Malonyl-acyl-carrierprotein- + Iso-C7:0 ACP => 4 H2O + 4 CO2 + 8 NADP + 4 ACP + iso-C15:0 ACP  (cytosol)
   Genes: CP136423_1_2053

73. b-ketoacyl synthetase (C15:0) (rxn13669_c0), EC 2.3.1.179, 2.3.1.41
   15 H+ + 10 NADPH + 5 Malonyl-acyl-carrierprotein- + Fatty Acid (n-C5:0 ACP) => 5 H2O + 5 CO2 + 10 NADP + 5 ACP + pentadecanoyl-ACP (n-C15:0ACP)  (cytosol)
   Genes: CP136423_1_2053

74. b-ketoacyl synthetase (Iso-C16:0) (rxn13671_c0), EC 2.3.1.179, 2.3.1.41
   15 H+ + 10 NADPH + 5 Malonyl-acyl-carrierprotein- + Iso-C6:0 ACP => 5 H2O + 5 CO2 + 10 NADP + 5 ACP + Iso-C16:0 ACP  (cytosol)
   Genes: CP136423_1_2053

75. b-ketoacyl synthetase (C17:0) (rxn13673_c0), EC 2.3.1.179, 2.3.1.41
   18 H+ + 12 NADPH + 6 Malonyl-acyl-carrierprotein- + Fatty Acid (n-C5:0 ACP) => 6 H2O + 6 CO2 + 12 NADP + 6 ACP + heptadecanoyl-ACP (n-C17:0ACP)  (cytosol)
   Genes: CP136423_1_2053

Genes: CP136423_1_1333, CP136423_1_2054, CP136423_1_1289, CP136423_1_2053